A KEGG organism pathway
Organism: Mesomycoplasma hyorhinis GDL-1 (Prokaryotes > Bacteria > Mycoplasmatota > Mesomycoplasma)
Derived from the reference map by orthology, which does not show that the pathway is active here.

Reaction sequence 1 (genes listed for only part of it)
1) beta-D-Glucose 6-phosphate => D-Glucono-1,5-lactone 6-phosphate. Reaction R02736 or R10907. No gene is listed for this step.
2) D-Glucono-1,5-lactone 6-phosphate => 6-Phospho-D-gluconate. Reaction R02035. No gene is listed for this step.
3) 6-Phospho-D-gluconate => D-Ribulose 5-phosphate. Reaction R01528 or R10221. No gene is listed for this step.
4) D-Ribulose 5-phosphate <=> D-Xylulose 5-phosphate (R01529, EC 5.1.3.1). Catalysed by ribulose-phosphate 3-epimerase: rpe (MYM_0438).
5) From the product of step 3: D-Ribulose 5-phosphate <=> D-Ribose 5-phosphate. D-Ribose 5-phosphate <=> D-Ribulose 5-phosphate (R01056, EC 5.3.1.6). Catalysed by ribose 5-phosphate isomerase B: rpiB (MYM_0696).
6) D-Ribose 5-phosphate + D-Xylulose 5-phosphate <=> Sedoheptulose 7-phosphate + D-Glyceraldehyde 3-phosphate. Sedoheptulose 7-phosphate + D-Glyceraldehyde 3-phosphate <=> D-Ribose 5-phosphate + D-Xylulose 5-phosphate (R01641, EC 2.2.1.1). Catalysed by transketolase: tkt (MYM_0220).
7) Sedoheptulose 7-phosphate + D-Glyceraldehyde 3-phosphate <=> D-Erythrose 4-phosphate + D-Fructose 6-phosphate. Reaction R08575. No gene is listed for this step.
8) D-Erythrose 4-phosphate + D-Xylulose 5-phosphate <=> D-Fructose 6-phosphate + D-Glyceraldehyde 3-phosphate. D-Fructose 6-phosphate + D-Glyceraldehyde 3-phosphate <=> D-Erythrose 4-phosphate + D-Xylulose 5-phosphate (R01067, EC 2.2.1.1). Catalysed by transketolase: tkt.
9) D-Fructose 6-phosphate <=> alpha-D-Glucose 6-phosphate. alpha-D-Glucose 6-phosphate <=> D-Fructose 6-phosphate (R13199, EC 5.3.1.9). Catalysed by glucose-6-phosphate isomerase: pgi (MYM_0635), MYM_0636.
10) alpha-D-Glucose 6-phosphate <=> beta-D-Glucose 6-phosphate (R02739, EC 5.3.1.9). Catalysed by glucose-6-phosphate isomerase: pgi, MYM_0636.

Reaction sequence 2 (genes listed for only part of it)
1) D-Ribulose 5-phosphate + Formaldehyde <=> D-arabino-Hex-3-ulose 6-phosphate. Reaction R05338. No gene is listed for this step.
2) D-arabino-Hex-3-ulose 6-phosphate <=> D-Fructose 6-phosphate. Reaction R05339. No gene is listed for this step.
3) D-Fructose 6-phosphate => D-Fructose 1,6-bisphosphate. ATP + D-Fructose 6-phosphate <=> ADP + D-Fructose 1,6-bisphosphate (R00756, EC 2.7.1.11). Catalysed by 6-phosphofructokinase 1: pfkA (MYM_0585).
4) D-Fructose 1,6-bisphosphate <=> D-Glyceraldehyde 3-phosphate. D-Fructose 1,6-bisphosphate <=> Glycerone phosphate + D-Glyceraldehyde 3-phosphate (R01068, EC 4.1.2.13). Catalysed by fructose-bisphosphate aldolase, class II: fba (MYM_0096).

Further reactions
  D-Ribose 5-phosphate <=> 5-Phospho-alpha-D-ribose 1-diphosphate. ATP + D-Ribose 5-phosphate <=> AMP + 5-Phospho-alpha-D-ribose 1-diphosphate (R01049, EC 2.7.6.1). Catalysed by ribose-phosphate pyrophosphokinase: prs (MYM_0119).
  alpha-D-Glucose 6-phosphate <=> beta-D-Fructose 6-phosphate (R02740, EC 5.3.1.9). Catalysed by glucose-6-phosphate isomerase: pgi, MYM_0636.
  alpha-D-Ribose 1-phosphate <=> D-Ribose 5-phosphate (R01057, EC 5.4.2.7). Catalysed by phosphopentomutase: deoB (MYM_0272).
  2-Deoxy-D-ribose 1-phosphate <=> 2-Deoxy-D-ribose 5-phosphate (R02749, EC 5.4.2.7). Catalysed by phosphopentomutase: deoB.
  2-Deoxy-D-ribose 5-phosphate <=> D-Glyceraldehyde 3-phosphate. 2-Deoxy-D-ribose 5-phosphate <=> D-Glyceraldehyde 3-phosphate + Acetaldehyde (R01066, EC 4.1.2.4). Catalysed by deoxyribose-phosphate aldolase: deoC (MYM_0608).

The pathway described above: Pentose phosphate pathway - Mesomycoplasma hyorhinis GDL-1
KEGG pathway mhh00030
Class: Metabolism > Carbohydrate metabolism

The pentose phosphate pathway is a process of glucose turnover that produces NADPH as reducing equivalents and pentoses as essential parts of nucleotides. There are two different phases in the pathway. One is irreversible oxidative phase in which glucose-6P is converted to ribulose-5P by oxidative decarboxylation, and NADPH is generated. The other is reversible non-oxidative phase in which phosphorylated sugars are interconverted to generate xylulose-5P, ribulose-5P, and ribose-5P. Phosphoribosyl pyrophosphate (PRPP) formed from ribose-5P is an activated compound used in the biosynthesis of histidine and purine/pyrimidine nucleotides. This pathway map also shows the Entner-Doudoroff pathway where 6-P-gluconate is dehydrated and then cleaved into pyruvate and glyceraldehyde-3P.

Modules complete in this genome
  PRPP biosynthesis, ribose-5P => PRPP (M00005)
